filtered-Reactions.tbl (DriesClose/Validation-PaRMMoSaHN): thiazole component of thiamine diphosphate biosynthesis I
Organism: an organism or community that the file does not name
5 reactions and 6 genes.

reaction | equation | compartment | EC | gene rule | PMID
1-Deoxy-D-xylulose-5-phosphate pyruvate-lyase (carboxylating) | H+ + Pyruvate + Glyceraldehyde3-phosphate => CO2 + 1-deoxy-D-xylulose5-phosphate | cytosol | 2.2.1.7, 4.1.3.37 | HFBJIN_08795 | -
thiazole synthase | 1-deoxy-D-xylulose5-phosphate + C-terminal Gly-NH-CH(2)-C(O)SH residue + Iminoglycine => 2 H2O + (2R,5Z)-4-methyl-5-[2-(phosphonatooxy)ethylidene]-2,5-dihydro-1,3-thiazole-2-carboxylate + C-terminal Gly-Gly residue | cytosol | 2.8.1.10 | HFBJIN_08230 | -
2-iminoacetate synthase | NADPH + S-Adenosyl-L-methionine + L-Tyrosine => H+ + NADP + L-Methionine + 5'-Deoxyadenosine + Iminoglycine + p-Cresol | cytosol | 4.1.99.19 | HFBJIN_08235 | -
RXN-9787 | L-Cysteine + a [ThiI sulfur-carrier protein]-L-cysteine => L-Alanine + a ThiI persulfide | cytosol | 2.8.1.7 | HFBJIN_06210 or HFBJIN_07315 or HFBJIN_09560 | -
RXN-9788 | 2 Reducedferredoxin + a ThiI persulfide + Adenylated-ThiS-Proteins => AMP + 2 Oxidizedferredoxin + a [ThiI sulfur-carrier protein]-L-cysteine + C-terminal Gly-NH-CH(2)-C(O)SH residue | cytosol | 2.8.1.7 | HFBJIN_06210 or HFBJIN_07315 or HFBJIN_09560 | -

Genes: HFBJIN_08795, HFBJIN_06210, HFBJIN_07315, HFBJIN_09560, HFBJIN_08230, HFBJIN_08235